Glyoxylate and dicarboxylate metabolism in Streptococcus sanguinis SK1087
Subsystem of AGORA2 Streptococcus sanguinis SK1087, a genome-scale metabolic model of Streptococcus sanguinis SK1087, version 2.01. It holds 5 reactions and 7 genes.

- 3-Ethylmalate + CoA + H+ ⇌ Butanoyl-CoA + glyoxylate + H2O in the cytosol. 3-Ethylmalate glyoxylate-lyase (CoA-butanoylating), encoded by WP_002919492.1 or WP_002911672.1.
- CO2 + glycolaldehyde → H+ + 3-hydroxypyruvate in the cytosol. Glycoaldehyde:CO2 ligase (EC 4.1.1.40), encoded by HMPREF9397_RS09805. MetaNetX MNXR3013.
- 3-hydroxypyruvate ⇌ 2-Hydroxy-3-oxopropanoate in the cytosol. hydroxypyruvate isomerase (EC 5.3.1.22), encoded by WP_032912832.1. MetaNetX MNXR3014.
- ATP + D-glycerate → D-Glycerate 2-phosphate + ADP + H+ in the cytosol. Glycerate Kinase (EC 2.7.1.165, 2.7.1.31), encoded by HMPREF9397_RS08965. KEGG R08572; MetaNetX MNXR100329.
- 2-phosphonatoglycolate(3-) + H2O → glycolate + phosphate in the cytosol. Phosphoglycolate Phosphatase (EC 3.1.3.18), encoded by HMPREF9397_RS02690 or WP_002920018.1. MetaNetX MNXR4193.

Genes: WP_002919492.1, WP_002911672.1, HMPREF9397_RS09805, HMPREF9397_RS08965, WP_032912832.1, HMPREF9397_RS02690, WP_002920018.1